Microbial metabolism in diverse environments - Umezawaea sp. Da 62-37 (part 3 of 3)
KEGG pathway ume01120
Organism: Umezawaea sp. Da 62-37 (Prokaryotes > Bacteria > Actinomycetota > Umezawaea)
Genes are placed on KEGG's reference pathway by orthology. The organism may not use every step.

## Further reactions
  beta-D-Glucose <=> beta-D-Glucose 6-phosphate. ATP + beta-D-Glucose <=> ADP + beta-D-Glucose 6-phosphate (R01600, EC 2.7.1.2). Catalysed by glucokinase: RM788_04425, RM788_07650, RM788_24160, RM788_24540, RM788_36045, RM788_49140.
  beta-D-Glucose <=> beta-D-Glucose 6-phosphate. Polyphosphate + beta-D-Glucose <=> Polyphosphate + beta-D-Glucose 6-phosphate (R02187, EC 2.7.1.63). Catalysed by polyphosphate glucokinase: RM788_36905.
  alpha-D-Glucose <=> alpha-D-Glucose 6-phosphate. ATP + alpha-D-Glucose <=> ADP + alpha-D-Glucose 6-phosphate (R01786, EC 2.7.1.2). Catalysed by glucokinase: RM788_04425, RM788_07650, RM788_24160, RM788_24540, RM788_36045, RM788_49140.
  alpha-D-Glucose <=> alpha-D-Glucose 6-phosphate. Polyphosphate + alpha-D-Glucose <=> Polyphosphate + alpha-D-Glucose 6-phosphate (R02189, EC 2.7.1.63). Catalysed by polyphosphate glucokinase: RM788_36905.
  D-Glucose 1-phosphate <=> alpha-D-Glucose 6-phosphate (R00959, EC 5.4.2.2). Catalysed by phosphoglucomutase: pgm (RM788_40900).
  Butanal <=> Butanoyl-CoA. Butanal + CoA + NAD+ <=> Butanoyl-CoA + NADH + H+ (R01172, EC 1.2.1.10). Catalysed by acetaldehyde dehydrogenase: RM788_13230.
  Butanoyl-CoA <=> Crotonoyl-CoA. Butanoyl-CoA + FAD <=> FADH2 + Crotonoyl-CoA (R01175, EC 1.3.8.1). Catalysed by butyryl-CoA dehydrogenase: RM788_46000.
  Butanoyl-CoA <=> Crotonoyl-CoA. Butanoyl-CoA + NADP+ <=> Crotonoyl-CoA + NADPH + H+ (R09738, EC 1.3.1.86). Catalysed by crotonyl-CoA reductase: ccrA (RM788_17980), ccrA (RM788_50575).
  myo-Inositol <=> 2,4,6/3,5-Pentahydroxycyclohexanone. myo-Inositol + NAD+ <=> 2,4,6/3,5-Pentahydroxycyclohexanone + NADH + H+ (R01183, EC 1.1.1.18). Catalysed by myo-inositol 2-dehydrogenase / D-chiro-inositol 1-dehydrogenase: RM788_23720.
  2,4,6/3,5-Pentahydroxycyclohexanone <=> 3D-3,5/4-Trihydroxycyclohexane-1,2-dione. 2,4,6/3,5-Pentahydroxycyclohexanone <=> 3D-3,5/4-Trihydroxycyclohexane-1,2-dione + H2O (R02782, EC 4.2.1.44). Catalysed by inosose dehydratase: RM788_23715.
  3D-3,5/4-Trihydroxycyclohexane-1,2-dione <=> 5-Deoxy-D-glucuronate. 3D-3,5/4-Trihydroxycyclohexane-1,2-dione + H2O <=> 5-Deoxy-D-glucuronate (R08603, EC 3.7.1.22). Catalysed by 3D-(3,5/4)-trihydroxycyclohexane-1,2-dione acylhydrolase (decyclizing): iolD (RM788_23680).
  5-Deoxy-D-glucuronate <=> 2-Deoxy-5-keto-D-gluconic acid (R08503, EC 5.3.1.30). Catalysed by 5-deoxy-glucuronate isomerase: iolB (RM788_23685).
  2-Deoxy-5-keto-D-gluconic acid <=> 2-Deoxy-5-keto-D-gluconic acid 6-phosphate. 2-Deoxy-5-keto-D-gluconic acid + ATP <=> 2-Deoxy-5-keto-D-gluconic acid 6-phosphate + ADP (R05661, EC 2.7.1.92). Catalysed by 5-dehydro-2-deoxygluconokinase: iolC (RM788_23695).
  Benzoyl phosphate <=> Benzoate. Benzoyl phosphate + H2O <=> Benzoate + Orthophosphate (R01421, EC 3.6.1.7). Catalysed by acylphosphatase: RM788_17005.
  Cholesterol <=> Cholest-4-en-3-one. Cholesterol + Oxygen <=> Cholest-4-en-3-one + Hydrogen peroxide (R01459, EC 1.1.3.6). Catalysed by cholesterol oxidase: RM788_02310, RM788_07965, RM788_21830.
  Pyridoxine <=> Pyridoxal. Pyridoxine + NADP+ <=> Pyridoxal + NADPH + H+ (R01708, EC 1.1.1.65). Catalysed by pyridoxine 4-dehydrogenase: RM788_22625, RM788_23125, RM788_31780, RM788_50765, RM788_51995.
  Pyridoxamine <=> Pyridoxal. Pyridoxamine + H2O + Oxygen <=> Pyridoxal + Ammonia + Hydrogen peroxide (R01710, EC 1.4.3.5). Catalysed by pyridoxamine 5'-phosphate oxidase: RM788_07115, pdxH (RM788_28090).
  Pyridoxine <=> Pyridoxal. Pyridoxine + Oxygen <=> Pyridoxal + Hydrogen peroxide (R01711, EC 1.4.3.5). Catalysed by pyridoxamine 5'-phosphate oxidase: RM788_07115, pdxH.
  L-Homoserine <=> O-Phospho-L-homoserine. ATP + L-Homoserine <=> ADP + O-Phospho-L-homoserine (R01771, EC 2.7.1.39). Catalysed by homoserine kinase: thrB (RM788_18290).
  O-Phospho-L-homoserine <=> L-Threonine. O-Phospho-L-homoserine + H2O <=> L-Threonine + Orthophosphate (R01466, EC 4.2.3.1). Catalysed by threonine synthase: RM788_09285, thrC (RM788_18295), RM788_34460, thrC (RM788_34780).
  L-Threonine <=> Glycine. L-Threonine <=> Glycine + Acetaldehyde (R00751, EC 4.1.2.48). Catalysed by threonine aldolase: RM788_23980.
  L-Homoserine <=> L-Aspartate 4-semialdehyde. L-Homoserine + NAD+ <=> L-Aspartate 4-semialdehyde + NADH + H+ (R01773, EC 1.1.1.3). Catalysed by homoserine dehydrogenase: RM788_18300.
  L-Homoserine <=> L-Aspartate 4-semialdehyde. L-Homoserine + NADP+ <=> L-Aspartate 4-semialdehyde + NADPH + H+ (R01775, EC 1.1.1.3). Catalysed by homoserine dehydrogenase: RM788_18300.
  L-Homoserine <=> O-Succinyl-L-homoserine. Succinyl-CoA + L-Homoserine <=> CoA + O-Succinyl-L-homoserine (R01777, EC 2.3.1.46). Catalysed by homoserine O-acetyltransferase/O-succinyltransferase: RM788_20120.
  3-Hydroxy-9,10-secoandrosta-1,3,5(10)-triene-9,17-dione <=> 3,4-Dihydroxy-9,10-secoandrosta-1,3,5(10)-triene-9,17-dione. 3-Hydroxy-9,10-secoandrosta-1,3,5(10)-triene-9,17-dione + Reduced FMN + Oxygen <=> 3,4-Dihydroxy-9,10-secoandrosta-1,3,5(10)-triene-9,17-dione + FMN + H2O (R09819, EC 1.14.14.12). Catalysed by 3-hydroxy-9,10-secoandrosta-1,3,5(10)-triene-9,17-dione monooxygenase: RM788_41360, RM788_49475.
  Pectin <=> Pectate. Pectin + n H2O <=> n Methanol + Pectate (R02362, EC 3.1.1.11). Catalysed by pectinesterase: RM788_50205, RM788_50660, RM788_50665.
  Pectate <=> 4-(4-Deoxy-alpha-D-gluc-4-enuronosyl)-D-galacturonate. Pectate <=> 4-(4-Deoxy-alpha-D-gluc-4-enuronosyl)-D-galacturonate + Pectate (R02361, EC 4.2.2.2). Catalysed by pectate lyase: RM788_05375, RM788_05405, RM788_05410, RM788_05415, RM788_12405; pectate lyase: RM788_49510.
  4-(4-Deoxy-alpha-D-gluc-4-enuronosyl)-D-galacturonate <=> 5-Dehydro-4-deoxy-D-glucuronate. 4-(4-Deoxy-alpha-D-gluc-4-enuronosyl)-D-galacturonate <=> 2 5-Dehydro-4-deoxy-D-glucuronate (R04382, EC 4.2.2.6). Catalysed by oligogalacturonide lyase: RM788_04565.
  L-Rhamnose <=> L-Rhamnulose (R02437, EC 5.3.1.14). Catalysed by L-rhamnose isomerase / sugar isomerase: rhaI (RM788_41690).
  L-Rhamnulose <=> L-Rhamnulose 1-phosphate. ATP + L-Rhamnulose <=> ADP + L-Rhamnulose 1-phosphate (R03014, EC 2.7.1.5). Catalysed by rhamnulokinase: RM788_51510.
  epsilon-Caprolactone <=> 6-Hydroxyhexanoic acid. epsilon-Caprolactone + H2O <=> 6-Hydroxyhexanoic acid (R03751, EC 3.1.1.17). Catalysed by gluconolactonase: RM788_03440.
  N-Succinyl-LL-2,6-diaminoheptanedioate <=> LL-2,6-Diaminoheptanedioate. N-Succinyl-LL-2,6-diaminoheptanedioate + H2O <=> Succinate + LL-2,6-Diaminoheptanedioate (R02734, EC 3.5.1.18). Catalysed by succinyl-diaminopimelate desuccinylase: RM788_01255, RM788_17675, dapE (RM788_29845), RM788_47760.
  LL-2,6-Diaminoheptanedioate <=> meso-2,6-Diaminoheptanedioate (R02735, EC 5.1.1.7). Catalysed by diaminopimelate epimerase: dapF (RM788_36360).
  meso-2,6-Diaminoheptanedioate <=> L-Lysine. meso-2,6-Diaminoheptanedioate <=> L-Lysine + CO2 (R00451, EC 4.1.1.20). Catalysed by diaminopimelate decarboxylase: lysA (RM788_18305), RM788_40990, RM788_44480, RM788_45770.
  2-Carboxy-2,5-dihydro-5-oxofuran-2-acetate <=> 3-Carboxy-cis,cis-muconate (R03307, EC 5.5.1.2). Catalysed by 3-carboxy-cis,cis-muconate cycloisomerase: pcaB (RM788_40350).
  2-Carboxy-2,5-dihydro-5-oxofuran-2-acetate <=> 2-Oxo-2,3-dihydrofuran-5-acetate. 2-Carboxy-2,5-dihydro-5-oxofuran-2-acetate <=> 2-Oxo-2,3-dihydrofuran-5-acetate + CO2 (R03470, EC 4.1.1.44). Catalysed by 4-carboxymuconolactone decarboxylase: RM788_02655, pcaC (RM788_40360), RM788_49090.
  D-Allose 6-phosphate <=> D-Allulose 6-phosphate (R09030, EC 5.3.1.6). Catalysed by ribose 5-phosphate isomerase B: RM788_34250.
  Geraniol <=> Geranial. Geraniol + NADP+ <=> Geranial + NADPH + H+ (R03581, EC 1.1.1.183). Catalysed by alcohol/geraniol dehydrogenase (NADP+): RM788_00910.
  3-Hydroxy-3-(4-methylpent-3-en-1-yl)glutaryl-CoA <=> 7-Methyl-3-oxo-6-octenoyl-CoA. 3-Hydroxy-3-(4-methylpent-3-en-1-yl)glutaryl-CoA <=> 7-Methyl-3-oxo-6-octenoyl-CoA + Acetate (R08090, EC 4.1.3.4). Catalysed by hydroxymethylglutaryl-CoA lyase: RM788_20925.
  7-Methyl-3-oxo-6-octenoyl-CoA <=> 5-Methylhex-4-enoyl-CoA + Acetyl-CoA. 7-Methyl-3-oxo-6-octenoyl-CoA + CoA <=> 5-Methylhex-4-enoyl-CoA + Acetyl-CoA (R08091, EC 2.3.1.16). Catalysed by acetyl-CoA acyltransferase: RM788_37155.
  (2E)-5-Methylhexa-2,4-dienoyl-CoA <=> 3-Hydroxy-5-methylhex-4-enoyl-CoA. (2E)-5-Methylhexa-2,4-dienoyl-CoA + H2O <=> 3-Hydroxy-5-methylhex-4-enoyl-CoA (R08093, EC 4.2.1.17). Catalysed by enoyl-CoA hydratase: RM788_08130, RM788_17755, RM788_22665, RM788_38980; 3-hydroxyacyl-CoA dehydrogenase / enoyl-CoA hydratase / 3-hydroxybutyryl-CoA epimerase: RM788_15300.
  3-Hydroxy-5-methylhex-4-enoyl-CoA <=> 5-Methyl-3-oxo-4-hexenoyl-CoA. 3-Hydroxy-5-methylhex-4-enoyl-CoA + NAD+ <=> 5-Methyl-3-oxo-4-hexenoyl-CoA + NADH + H+ (R08094, EC 1.1.1.35). Catalysed by 3-hydroxyacyl-CoA dehydrogenase / enoyl-CoA hydratase / 3-hydroxybutyryl-CoA epimerase: RM788_15300.
  5-Methyl-3-oxo-4-hexenoyl-CoA <=> 3-Methylcrotonyl-CoA. 5-Methyl-3-oxo-4-hexenoyl-CoA + CoA <=> 3-Methylcrotonyl-CoA + Acetyl-CoA (R08095, EC 2.3.1.16). Catalysed by acetyl-CoA acyltransferase: RM788_37155.
  O-Phospho-L-serine <=> 3-Phosphonooxypyruvate. O-Phospho-L-serine + 2-Oxoglutarate <=> 3-Phosphonooxypyruvate + L-Glutamate (R04173, EC 2.6.1.52). Catalysed by phosphoserine aminotransferase: serC (RM788_28025).
  2,3,4,5-Tetrahydrodipicolinate <=> (2S,4S)-4-Hydroxy-2,3,4,5-tetrahydrodipicolinate. 2,3,4,5-Tetrahydrodipicolinate + NAD+ + H2O <=> (2S,4S)-4-Hydroxy-2,3,4,5-tetrahydrodipicolinate + NADH + H+ (R04198, EC 1.17.1.8). Catalysed by 4-hydroxy-tetrahydrodipicolinate reductase: dapB (RM788_16190), dapB (RM788_45550).
  2,3,4,5-Tetrahydrodipicolinate <=> (2S,4S)-4-Hydroxy-2,3,4,5-tetrahydrodipicolinate. 2,3,4,5-Tetrahydrodipicolinate + NADP+ + H2O <=> (2S,4S)-4-Hydroxy-2,3,4,5-tetrahydrodipicolinate + NADPH + H+ (R04199, EC 1.17.1.8). Catalysed by 4-hydroxy-tetrahydrodipicolinate reductase: dapB.
  2,3,4,5-Tetrahydrodipicolinate <=> N-Succinyl-2-L-amino-6-oxoheptanedioate. Succinyl-CoA + 2,3,4,5-Tetrahydrodipicolinate + H2O <=> CoA + N-Succinyl-2-L-amino-6-oxoheptanedioate (R04365, EC 2.3.1.117). Catalysed by 2,3,4,5-tetrahydropyridine-2,6-dicarboxylate N-succinyltransferase: dapD (RM788_29840).
  N-Succinyl-LL-2,6-diaminoheptanedioate <=> N-Succinyl-2-L-amino-6-oxoheptanedioate. N-Succinyl-LL-2,6-diaminoheptanedioate + 2-Oxoglutarate <=> N-Succinyl-2-L-amino-6-oxoheptanedioate + L-Glutamate (R04475, EC 2.6.1.17). Catalysed by acetylornithine/N-succinyldiaminopimelate aminotransferase: RM788_14350; N-succinyldiaminopimelate aminotransferase: RM788_23310.
  4-Carboxy-4-hydroxy-2-oxoadipate <=> (1E,3E)-4-Hydroxybuta-1,3-diene-1,2,4-tricarboxylate. 4-Carboxy-4-hydroxy-2-oxoadipate <=> (1E)-4-Oxobut-1-ene-1,2,4-tricarboxylate + H2O (R04478, EC 4.2.1.83). Catalysed by 4-oxalmesaconate hydratase: RM788_49955.
  (1E,3E)-4-Hydroxybuta-1,3-diene-1,2,4-tricarboxylate <=> (1E)-4-Oxobut-1-ene-1,2,4-tricarboxylate. (1E)-4-Oxobut-1-ene-1,2,4-tricarboxylate <=> (1E,3E)-4-Hydroxybuta-1,3-diene-1,2,4-tricarboxylate (R07839, EC 5.3.2.8). Catalysed by 4-oxalomesaconate tautomerase: RM788_49945.
  3-Sulfocatechol <=> 2-Hydroxymuconate. 3-Sulfocatechol + Oxygen + H2O <=> 2-Hydroxymuconate + Sulfite (R07795, EC 1.13.11.2). Catalysed by catechol 2,3-dioxygenase: RM788_47170.
  1,2-Dichloroethane <=> 2-Chloroethanol. 1,2-Dichloroethane + H2O <=> 2-Chloroethanol + Hydrochloric acid (R05284, EC 3.8.1.5). Catalysed by haloalkane dehalogenase: RM788_50020.
  Chloroacetaldehyde <=> Chloroacetic acid. Chloroacetaldehyde + NAD+ + H2O <=> Chloroacetic acid + NADH + H+ (R05286, EC 1.2.1.3). Catalysed by aldehyde dehydrogenase (NAD+): RM788_21165.
  Chloroacetic acid <=> Glycolate. Chloroacetic acid + H2O <=> Glycolate + Hydrochloric acid (R05287, EC 3.8.1.3). Catalysed by haloacetate dehalogenase: RM788_00990, RM788_01385.
  trans-1,3-Dichloropropene <=> trans-3-Chloro-2-propene-1-ol. trans-1,3-Dichloropropene + H2O <=> trans-3-Chloro-2-propene-1-ol + Hydrochloric acid (R05367, EC 3.8.1.5). Catalysed by haloalkane dehalogenase: RM788_50020.
  trans-3-Chloro-2-propene-1-ol <=> trans-3-Chloroallyl aldehyde. trans-3-Chloro-2-propene-1-ol + NAD+ <=> trans-3-Chloroallyl aldehyde + NADH + H+ (R05233, EC 1.1.1.1). Catalysed by alcohol dehydrogenase: RM788_03105; alcohol dehydrogenase, propanol-preferring: RM788_31195.
  trans-3-Chloroallyl aldehyde <=> trans-3-Chloroacrylic acid. trans-3-Chloroallyl aldehyde + H2O <=> trans-3-Chloroacrylic acid + 2 H+ (R05237, EC 1.2.1.3). Catalysed by aldehyde dehydrogenase (NAD+): RM788_21165.
  cis-1,3-Dichloropropene <=> cis-3-Chloro-2-propene-1-ol. cis-1,3-Dichloropropene + H2O <=> cis-3-Chloro-2-propene-1-ol + Hydrochloric acid (R05368, EC 3.8.1.5). Catalysed by haloalkane dehalogenase: RM788_50020.
  cis-3-Chloro-2-propene-1-ol <=> cis-3-Chloroallyl aldehyde. cis-3-Chloro-2-propene-1-ol + NAD+ <=> cis-3-Chloroallyl aldehyde + NADH + H+ (R05234, EC 1.1.1.1). Catalysed by alcohol dehydrogenase: RM788_03105; alcohol dehydrogenase, propanol-preferring: RM788_31195.
  cis-3-Chloroallyl aldehyde <=> cis-3-Chloroacrylic acid. cis-3-Chloroallyl aldehyde + H2O <=> cis-3-Chloroacrylic acid + 2 H+ (R05238, EC 1.2.1.3). Catalysed by aldehyde dehydrogenase (NAD+): RM788_21165.
  4-Hydroxyphthalate <=> 3-Hydroxybenzoate. 4-Hydroxyphthalate <=> 3-Hydroxybenzoate + CO2 (R05375, EC 4.1.1.55). Catalysed by 4,5-dihydroxyphthalate decarboxylase: RM788_52270.
  1,3,4,6-Tetrachloro-1,4-cyclohexadiene <=> 2,4,5-Trichloro-2,5-cyclohexadiene-1-ol. 1,3,4,6-Tetrachloro-1,4-cyclohexadiene + H2O <=> 2,4,5-Trichloro-2,5-cyclohexadiene-1-ol + Hydrochloric acid (R05369, EC 3.8.1.5). Catalysed by haloalkane dehalogenase: RM788_50020.
  2,4,5-Trichloro-2,5-cyclohexadiene-1-ol <=> 2,5-Dichloro-2,5-cyclohexadiene-1,4-diol. 2,4,5-Trichloro-2,5-cyclohexadiene-1-ol + H2O <=> 2,5-Dichloro-2,5-cyclohexadiene-1,4-diol + Hydrochloric acid (R05370, EC 3.8.1.5). Catalysed by haloalkane dehalogenase: RM788_50020.
  2,4-Dichlorophenol <=> 3,5-Dichlorocatechol. 2,4-Dichlorophenol + Oxygen + NADPH + H+ <=> 3,5-Dichlorocatechol + NADP+ + H2O (R03997, EC 1.14.13.20). Catalysed by 2,4-dichlorophenol 6-monooxygenase: RM788_03215.
  3-Vinylcatechol <=> 2-Hydroxy-6-oxoocta-2,4,7-trienoate. 3-Vinylcatechol + Oxygen <=> 2-Hydroxy-6-oxoocta-2,4,7-trienoate (R05404, EC 1.13.11.2). Catalysed by catechol 2,3-dioxygenase: RM788_47170.
  Phenylacetaldehyde <=> Phenylacetic acid. Phenylacetaldehyde + NAD+ + H2O <=> Phenylacetic acid + NADH + H+ (R02536, EC 1.2.1.5). Catalysed by aldehyde dehydrogenase (NAD(P)+): RM788_45195.
  Phenylacetaldehyde <=> Phenylacetic acid. Phenylacetaldehyde + NADP+ + H2O <=> Phenylacetic acid + NADPH + H+ (R02537, EC 1.2.1.5). Catalysed by aldehyde dehydrogenase (NAD(P)+): RM788_45195.
  Benzoylacetyl-CoA <=> Benzoyl-CoA. Benzoylacetyl-CoA + CoA <=> Benzoyl-CoA + Acetyl-CoA (R05506, EC 2.3.1.16). Catalysed by acetyl-CoA acyltransferase: RM788_37155.
  3-(2,3-Dihydroxyphenyl)propanoate <=> 2-Hydroxy-6-oxonona-2,4-diene-1,9-dioate. 3-(2,3-Dihydroxyphenyl)propanoate + Oxygen <=> 2-Hydroxy-6-oxonona-2,4-diene-1,9-dioate (R04376, EC 1.13.11.16). Catalysed by 2,3-dihydroxyphenylpropionate 1,2-dioxygenase: RM788_13220.
  Phenylpropanoate <=> cis-3-(Carboxy-ethyl)-3,5-cyclo-hexadiene-1,2-diol. Phenylpropanoate + Oxygen + NADH + H+ <=> cis-3-(Carboxy-ethyl)-3,5-cyclo-hexadiene-1,2-diol + NAD+ (R06782, EC 1.14.12.19). Catalysed by 3-phenylpropionate/trans-cinnamate dioxygenase ferredoxin reductase component: RM788_31380; 3-phenylpropionate/trans-cinnamate dioxygenase ferredoxin component: RM788_37515, RM788_39935.
  4-Chlorophenol <=> 4-Chlorocatechol. 4-Chlorophenol + Oxygen + NADPH + H+ <=> 4-Chlorocatechol + NADP+ + H2O (R05441, EC 1.14.13.20). Catalysed by 2,4-dichlorophenol 6-monooxygenase: RM788_03215.
  4-Chlorocatechol <=> 3-Chloro-cis,cis-muconate. 4-Chlorocatechol + Oxygen <=> 3-Chloro-cis,cis-muconate (R04258, EC 1.13.11.1). Catalysed by catechol 1,2-dioxygenase: RM788_46705.
  4-Chlorocatechol <=> 5-Chloro-2-hydroxymuconic semialdehyde. 4-Chlorocatechol + Oxygen <=> 5-Chloro-2-hydroxymuconic semialdehyde (R05406, EC 1.13.11.2). Catalysed by catechol 2,3-dioxygenase: RM788_47170.
  D-Mannonate <=> 2-Dehydro-3-deoxy-D-gluconate. D-Mannonate <=> 2-Dehydro-3-deoxy-D-gluconate + H2O (R05606, EC 4.2.1.8). Catalysed by mannonate dehydratase: RM788_02145.
  Ferulate <=> Feruloyl-CoA. Ferulate + CoA + ATP <=> Feruloyl-CoA + Products of ATP breakdown (R05744, EC 6.2.1.34). Catalysed by trans-feruloyl-CoA synthase: RM788_15190.
  Limonene-1,2-epoxide <=> Limonene-1,2-diol. Limonene-1,2-epoxide + H2O <=> Limonene-1,2-diol (R05784, EC 3.3.2.8). Catalysed by limonene-1,2-epoxide hydrolase: RM788_03210.
  1-Hydroxymethylnaphthalene <=> 1-Naphthaldehyde. 1-Hydroxymethylnaphthalene + NAD+ <=> 1-Naphthaldehyde + NADH + H+ (R06917, EC 1.1.1.1). Catalysed by alcohol dehydrogenase: RM788_03105; alcohol dehydrogenase, propanol-preferring: RM788_31195.
  (2-Naphthyl)methanol <=> 2-Naphthaldehyde. (2-Naphthyl)methanol + NAD+ <=> 2-Naphthaldehyde + NADH + H+ (R06927, EC 1.1.1.1). Catalysed by alcohol dehydrogenase: RM788_03105; alcohol dehydrogenase, propanol-preferring: RM788_31195.
  Phenylacetonitrile <=> 2-Phenylacetamide. Phenylacetonitrile + H2O <=> 2-Phenylacetamide (R07854, EC 4.2.1.84). Catalysed by nitrile hydratase subunit alpha: nthA.
  2-Phenylacetamide <=> Phenylacetic acid. 2-Phenylacetamide + H2O <=> Phenylacetic acid + Ammonia (R02540, EC 3.5.1.4). Catalysed by amidase: RM788_00485, RM788_41640, RM788_47020.
  Phenylacetonitrile <=> Phenylacetic acid. Phenylacetonitrile + 2 H2O <=> Phenylacetic acid + Ammonia (R07855, EC 3.5.5.1). Catalysed by nitrilase: RM788_04275, RM788_46280.
  beta-1,2,3,4,5,6-Hexachlorocyclohexane <=> beta-2,3,4,5,6-Pentachlorocyclohexanol. beta-1,2,3,4,5,6-Hexachlorocyclohexane + H2O <=> beta-2,3,4,5,6-Pentachlorocyclohexanol + Hydrochloric acid (R07669, EC 3.8.1.5). Catalysed by haloalkane dehalogenase: RM788_50020.
  beta-2,3,4,5,6-Pentachlorocyclohexanol <=> beta-2,3,5,6-Tetrachloro-1,4-cyclohexanediol. beta-2,3,4,5,6-Pentachlorocyclohexanol + H2O <=> beta-2,3,5,6-Tetrachloro-1,4-cyclohexanediol + Hydrochloric acid (R07670, EC 3.8.1.5). Catalysed by haloalkane dehalogenase: RM788_50020.
  Bromoxynil <=> 3,5-Dibromo-4-hydroxybenzamide. Bromoxynil + H2O <=> 3,5-Dibromo-4-hydroxybenzamide (R07780, EC 4.2.1.84). Catalysed by nitrile hydratase subunit alpha: nthA.
  Benzonitrile <=> Benzoate. Benzonitrile + 2 H2O <=> Benzoate + Ammonia (R05591, EC 3.5.5.1). Catalysed by nitrilase: RM788_04275, RM788_46280.
  Benzonitrile <=> Benzamide. Benzonitrile + H2O <=> Benzamide (R05596, EC 4.2.1.84). Catalysed by nitrile hydratase subunit alpha: nthA.
  Benzamide <=> Benzoate. Benzamide + H2O <=> Benzoate + Ammonia (R05590, EC 3.5.1.4). Catalysed by amidase: RM788_00485, RM788_41640, RM788_47020.
  Trinitrotoluene <=> 4-Hydroxylamino-2,6-dinitrotoluene. Trinitrotoluene + 2 NADPH + 2 H+ <=> 4-Hydroxylamino-2,6-dinitrotoluene + 2 NADP+ + H2O (R08014, EC 1.-.-.-). Catalysed by N-ethylmaleimide reductase: RM788_02530, RM788_51635.
  Trinitrotoluene <=> 4-Hydroxylamino-2,6-dinitrotoluene. Trinitrotoluene + 2 NADH + 2 H+ <=> 4-Hydroxylamino-2,6-dinitrotoluene + 2 NAD+ + H2O (R08017, EC 1.-.-.-). Catalysed by N-ethylmaleimide reductase: RM788_02530, RM788_51635.
  Trinitrotoluene <=> 2-Hydroxylamino-4,6-dinitrotoluene. Trinitrotoluene + 2 NADH + 2 H+ <=> 2-Hydroxylamino-4,6-dinitrotoluene + 2 NAD+ + H2O (R08042, EC 1.-.-.-). Catalysed by N-ethylmaleimide reductase: RM788_02530, RM788_51635.
  Nerol <=> cis-Citral. Nerol + NADP+ <=> cis-Citral + NADPH + H+ (R08083, EC 1.1.1.183). Catalysed by alcohol/geraniol dehydrogenase (NADP+): RM788_00910.
  3-Fluorocatechol <=> 2-Fluoro-cis,cis-muconate. 3-Fluorocatechol + Oxygen <=> 2-Fluoro-cis,cis-muconate (R08114, EC 1.13.11.1). Catalysed by catechol 1,2-dioxygenase: RM788_46705.
  4-Fluorocatechol <=> 3-Fluoro-cis,cis-muconate. 4-Fluorocatechol + Oxygen <=> 3-Fluoro-cis,cis-muconate (R08115, EC 1.13.11.1). Catalysed by catechol 1,2-dioxygenase: RM788_46705.
  L-Fucose <=> L-Fucono-1,5-lactone. L-Fucose + NAD+ <=> L-Fucono-1,5-lactone + NADH + H+ (R08926, EC 1.1.1.122). Catalysed by D-threo-aldose 1-dehydrogenase: RM788_27405.
  L-Fucono-1,5-lactone <=> L-Fuconate. L-Fucono-1,5-lactone + H2O <=> L-Fuconate (R10689, EC 3.1.1.120). Catalysed by L-fucono-1,5-lactonase: RM788_27410.
  L-Fuconate <=> 2-Dehydro-3-deoxy-L-fuconate. L-Fuconate <=> 2-Dehydro-3-deoxy-L-fuconate + H2O (R03688, EC 4.2.1.68). Catalysed by L-fuconate dehydratase: RM788_27395.
  Tetrachlorocatechol <=> Tetrachloro-cis,cis-muconate. Tetrachlorocatechol + Oxygen <=> Tetrachloro-cis,cis-muconate (R09134, EC 1.13.11.1). Catalysed by catechol 1,2-dioxygenase: RM788_46705.
  (4S)-Limonene-1,2-epoxide <=> (1R,2R,4S)-Limonene-1,2-diol. (4S)-Limonene-1,2-epoxide + H2O <=> (1R,2R,4S)-Limonene-1,2-diol (R09387, EC 3.3.2.8). Catalysed by limonene-1,2-epoxide hydrolase: RM788_03210.
  1D-chiro-Inositol <=> 1-Keto-D-chiro-inositol. 1D-chiro-Inositol + NAD+ <=> 1-Keto-D-chiro-inositol + NADH + H+ (R09951, EC 1.1.1.369). Catalysed by myo-inositol 2-dehydrogenase / D-chiro-inositol 1-dehydrogenase: RM788_23720.
  Methanesulfonic acid <=> Sulfite. Methanesulfonic acid + Reduced FMN + Oxygen <=> FMN + Sulfite + H2O + Formaldehyde (R10206, EC 1.14.14.34, 1.14.14.5). Catalysed by FMN reductase: RM788_19975, RM788_26480, ssuE (RM788_30530); alkanesulfonate monooxygenase: RM788_20000, RM788_24065, RM788_48165.
  3,24-Dioxocholest-4-en-26-oyl-CoA <=> 3-Oxochol-4-en-24-oyl-CoA. 3,24-Dioxocholest-4-en-26-oyl-CoA + CoA <=> 3-Oxochol-4-en-24-oyl-CoA + Propanoyl-CoA (R13467, EC 2.3.1.16). Catalysed by acetyl-CoA acyltransferase: RM788_37155.
  3,22-Dioxochol-4-en-24-oyl-CoA <=> 3-Oxopregnene-20-carboxyl-CoA. 3,22-Dioxochol-4-en-24-oyl-CoA + CoA <=> 3-Oxopregnene-20-carboxyl-CoA + Acetyl-CoA (R13471, EC 2.3.1.16). Catalysed by acetyl-CoA acyltransferase: RM788_37155.
  (2E)-3-[(3aS,4S,5R,7aS)-5-Hydroxy-7a-methyl-1-oxooctahydro-1H-inden-4-yl]prop-2-enoyl-CoA <=> 3-[(3aS,4S,5R,7aS)-5-Hydroxy-7a-methyl-1-oxooctahydro-1H-inden-4-yl]-3-hydroxypropanoyl-CoA. (2E)-3-[(3aS,4S,5R,7aS)-5-Hydroxy-7a-methyl-1-oxooctahydro-1H-inden-4-yl]prop-2-enoyl-CoA + H2O <=> 3-[(3aS,4S,5R,7aS)-5-Hydroxy-7a-methyl-1-oxooctahydro-1H-inden-4-yl]-3-hydroxypropanoyl-CoA (R13477, EC 4.2.1.-). Catalysed by enoyl-CoA hydratase: RM788_37580.
  3-[(3aS,4S,5R,7aS)-5-Hydroxy-7a-methyl-1-oxooctahydro-1H-inden-4-yl]-3-oxopropanoyl-CoA <=> (3aS,4S,5R,7aS)-5-Hydroxy-7a-methyl-1-oxooctahydro-1H-indene-4-carboxyl-CoA + Acetyl-CoA. 3-[(3aS,4S,5R,7aS)-5-Hydroxy-7a-methyl-1-oxooctahydro-1H-inden-4-yl]-3-oxopropanoyl-CoA + CoA <=> (3aS,4S,5R,7aS)-5-Hydroxy-7a-methyl-1-oxooctahydro-1H-indene-4-carboxyl-CoA + Acetyl-CoA (R13479, EC 2.3.1.16). Catalysed by acetyl-CoA acyltransferase: RM788_37155.
  9-Carboxy-6-methyl-3,7-dioxononanoyl-CoA <=> 7-Carboxy-4-methyl-5-oxoheptanoyl-CoA. 9-Carboxy-6-methyl-3,7-dioxononanoyl-CoA + CoA <=> 7-Carboxy-4-methyl-5-oxoheptanoyl-CoA + Acetyl-CoA (R13483, EC 2.3.1.16). Catalysed by acetyl-CoA acyltransferase: RM788_37155.

## Other genes on the map
  RM788_15285: CaiB/BaiF CoA-transferase family protein [K01796; EC 5.1.99.4]
  kduI (RM788_26850): 5-dehydro-4-deoxy-D-glucuronate isomerase [K01815; EC 5.3.1.17]
  RM788_39770: p-hydroxycinnamoyl CoA hydratase/lyase [K18383; EC 4.1.2.61]
  RM788_23825: glucose 1-dehydrogenase [K22969; EC 1.1.1.47]

## Modules complete in this genome
  Pentose phosphate pathway (Pentose phosphate cycle) (M00004)
  Pentose phosphate pathway, oxidative phase, glucose-6P => ribulose-5P (M00006)
  Pentose phosphate pathway, non-oxidative phase, fructose-6P => ribose-5P (M00007)
  Entner-Doudoroff pathway, glucose-6P => glyceraldehyde-3P + pyruvate (M00008)
  Assimilatory sulfate reduction, sulfate => H2S (M00176)

## Related pathways
  Glycolysis / Gluconeogenesis; Citrate cycle (TCA cycle); Pentose phosphate pathway; Fructose and mannose metabolism; Ascorbate and aldarate metabolism; Purine metabolism; Glycine, serine and threonine metabolism; Lysine biosynthesis; Lysine degradation; Tyrosine metabolism; Phenylalanine metabolism; Chlorocyclohexane and chlorobenzene degradation; Benzoate degradation; Fluorobenzoate degradation; Inositol phosphate metabolism; Pyruvate metabolism; Dioxin degradation; Xylene degradation; Toluene degradation; Polycyclic aromatic hydrocarbon degradation; Chloroalkane and chloroalkene degradation; Naphthalene degradation; Aminobenzoate degradation; Glyoxylate and dicarboxylate metabolism; Nitrotoluene degradation; Styrene degradation; Methane metabolism; Carbon fixation by Calvin cycle; Other carbon fixation pathways; Vitamin B6 metabolism; Nicotinate and nicotinamide metabolism; Limonene degradation; Pinene, camphor and geraniol degradation; Nitrogen metabolism; Sulfur metabolism; Caprolactam degradation; Steroid degradation
